One subsystem of SRR9274862.asm1 (Gibbons-Lab/2021_microbiome_course_data), a genome-scale metabolic model of an organism or community that the file does not name: 3 reactions and 2 genes.
The model file names no subsystems; reactions are grouped by the subsystem or pathway that their identifiers have in BiGG, VMH, KEGG or MetaCyc, so a group may be only a fragment of its pathway.

- Deamino-NAD+ + H2O -> AMP + 2 H+ + Nicotinate D-ribonucleotide in the cytosol. Deamino-NAD+ nucleotidohydrolase (EC 3.6.1.22, 3.6.1.9), encoded by k141_60_64.
- ATP + Deamino-NAD+ + L-Glutamine + H2O -> AMP + L-Glutamate + H+ + Nicotinamide adenine dinucleotide + Diphosphate in the cytosol. Nicotinate-mononucleotide adenylyltransferase (EC 6.3.5.1), encoded by k141_34_103.
- H+ + Nicotinamide + 5-Phospho-alpha-D-ribose 1-diphosphate -> NMN + Diphosphate in the cytosol. NMN synthetase (EC 2.4.2.12), no gene assigned.

Subsystem: NAD Metabolism